Triacylglycerol Degradation TG(20:1(13Z)/16:0/22:1(13Z)) (SMP0013773, PW014637)

Organism: Arabidopsis thaliana
Category: Metabolic

Steps:
1. Water + TG(20:1(13Z)/16:0/22:1(13Z)) => Hydrogen Ion + Erucic acid + DG(20:1(13Z)/16:0/0:0); catalyst: triacylglycerol lipase (SDP1); EC 3.1.1.3
2. Water + DG(20:1(13Z)/16:0/0:0) => Hydrogen Ion + Paullinic acid + MG(0:0/16:0/0:0); catalyst: diglyceride lipase (?); EC 3.1.1.34/3.1.1.79
3. MG(0:0/16:0/0:0) => MG(16:0/0:0/0:0); spontaneous
4. Water + MG(16:0/0:0/0:0) => Glycerol + Palmitic acid + Hydrogen Ion; catalyst: acylhydrolase (DSEL); EC 3.1.1.23
5. Glycerol + Adenosine triphosphate <=> Adenosine diphosphate + Hydrogen Ion + Glycerol 3-phosphate; catalyst: glycerol kinase (NHO1); EC 2.7.1.30
6. Transport: Glycerol 3-phosphate [Cytosol] => Glycerol 3-phosphate [Mitochondrial Inner Membrane]; transporter: glycerol 3-phosphate transporter (?)
7. Glycerol 3-phosphate + an electron-transfer quinone => Glycerone phosphate + electron-transfer quinol; catalyst: glycerol-3-phosphate dehydrogenase (SDP6); EC 1.1.5.3

Linked pathways:
diacylglycerol and triacylglycerol biosynthesis via TG(20:1(13Z)/16:0/22:1(13Z))

Proteins:
glycerol kinase (NHO1, Q9M8L4); acylhydrolase (DSEL, O49523); glycerol 3-phosphate transporter (?, Z0Z000); glycerol-3-phosphate dehydrogenase (SDP6, Q9SS48); diglyceride lipase (?, Z0Z000); triacylglycerol lipase (SDP1, Q9LZA6)

Metabolites:
Adenosine diphosphate; Adenosine triphosphate; DG(20:1(13Z)/16:0/0:0); Erucic acid; Glycerol; Glycerol 3-phosphate; Glycerone phosphate; Hydrogen Ion; MG(0:0/16:0/0:0); MG(16:0/0:0/0:0); Palmitic acid; Paullinic acid; TG(20:1(13Z)/16:0/22:1(13Z)); Water; an electron-transfer quinone; electron-transfer quinol

Description:
In higher plants, the primary seed storage reserve is triacylglycerol rather than carbohydrates. Thus, triacylglycerol degradation is an important pathway from which plants obtain energy for growth. First, triacylglycerol lipase, an enzyme localized to the oil body (storage vacuole) membrane, catalyzes the conversion of a triglyceride into a 1,2-diglyceride. Second, the predicted enzyme diglyceride lipase (coloured orange in the image) is theorized to catalyze the conversion of a 1,2-diglyceride iinto a 2-acylglycerol. Third, a 2-acylglycerol is spontaneously converted into a 1-monoglyceride. Fourth, acylhydrolase catalyzes the conversion of a 1-monoglyceride into glycerol. Fifth, glycerol kinase catalyzes the conversion of glycerol into glycerol 3-phosphate. Sixth, glycerol-3-phosphate dehydrogenase (coloured dark green in the image), localized to the mitochondrial inner membrane, catalyzes the conversion of glycerol 3-phosphate into glycerone phosphate.

References:
PMID 22303259, PMID 21477884, PMID 14756771, PMID 12586344